Glutathione metabolism in Streptococcus macedonicus (strain ACA-DC 198)
Subsystem of Path2Models BMID000000141786, a genome-scale metabolic model of Streptococcus macedonicus (strain ACA-DC 198). It holds 6 reactions and 5 genes.
The model assigns no subsystems; reactions are grouped by the KEGG pathway of their KEGG reaction, so a group may be only a fragment of its pathway. Arrows are two-way because the pipeline did not curate directions.

1. R04951 (MNXR15854_i), EC 3.4.11.1, 3.4.11.2, 3.4.11.23, 3.4.13.-
   H2O + R-S-Cysteinylglycine <=> S-alkyl-L-cysteine + glycine  (intracellular)
   Genes: SMA_1066
   KEGG R04951

2. L-cysteinylglycine dipeptidase (MNXR718_i), EC 3.4.11.1, 3.4.11.2, 3.4.11.23, 3.4.13.-, 3.4.13.18, 3.4.13.3
   H2O + L-cysteinylglycine <=> glycine + L-cysteine zwitterion  (intracellular)
   Genes: SMA_1066
   KEGG R00899

3. L-glutamate:L-cysteine gamma-ligase (ADP-forming) (MNXR32879_i), EC 6.3.2.2
   H(+) + L-gamma-glutamyl-L-cysteinate(1-) + ADP + phosphate <=> ATP + L-cysteine zwitterion + L-glutamate  (intracellular)
   Genes: SMA_2083
   KEGG R00894

4. Isocitrate:NADP+ oxidoreductase (decarboxylating) (MNXR31729_i), EC 1.1.1.42
   CO(2) + 2-oxoglutarate + NADPH <=> NADP(+) + isocitrate(3-)  (intracellular)
   Genes: SMA_0653
   KEGG R00267

5. glutathione:NADP+ oxidoreductase (MNXR2826_i), EC 1.6.4.2, 1.8.1.7
   H(+) + glutathione disulfide(2-) + NADPH <=> NADP(+) + 2 glutathione  (intracellular)
   Genes: SMA_1078
   KEGG R00115

6. glutathione:hydrogen-peroxide oxidoreductase (MNXR2828_i), EC 1.11.1.9
   hydrogen peroxide + 2 glutathione <=> glutathione disulfide(2-) + 2 H2O  (intracellular)
   Genes: SMA_1527
   KEGG R00274